Toluene degradation in Vibrio vulnificus (strain CMCP6)
Subsystem of Path2Models BMID000000141379, a genome-scale metabolic model of Vibrio vulnificus (strain CMCP6). It holds 3 reactions and 2 genes.
The model assigns no subsystems; reactions are grouped by the KEGG pathway of their KEGG reaction, so a group may be only a fragment of its pathway. Arrows are two-way because the pipeline did not curate directions.

1. dienelactone hydrolase (MNXR58015_i), EC 3.1.1.45
   H2O + 3-Chloro-2-methyldienelactone <-> H(+) + 3-chloro-2-methyl-maleylacetate  (intracellular)
   Genes: VV2_0395

2. dienelactone hydrolase (MNXR10797_i), EC 3.1.1.-, 3.1.1.45
   H2O + 2-chloro-5-methyl-dienelactone <-> H(+) + 2-chloro-5-methyl-maleylacetate  (intracellular)
   Genes: VV2_0395

3. Toluene,NADPH:oxogen oxidoreductase (3-hydroxylating) (MNXR15357_i), EC 1.14.13.-
   H2O + 3-phenylphenol + NADP(+) <-> H(+) + dioxygen + NADPH + toluene  (intracellular)
   Genes: VV1_2167